One subsystem of blankName (saezlab/metabo-usecases), a genome-scale metabolic model of an organism or community that the file does not name: 19 reactions and 15 genes.

1. Phytanate:CoA ligase (AMP-forming), EC 6.2.1.24, 6.2.1.3
   ATP + CoA + phytanic acid -> AMP + phytanoyl-CoA + PPi  (cytosol)
   Genes: Slc27a2
   Evidence: PMID 11356164, 11356164
   Rhea 21380; KEGG R03631; MetaNetX MNXR103785, MNXR108311

2. Phytanate:CoA ligase (AMP-forming), EC 6.2.1.24
   ATP + CoA + phytanic acid -> AMP + phytanoyl-CoA + PPi  (peroxisome)
   Genes: Slc27a2
   Evidence: PMID 11356164, 11356164, 10198260, 11591435
   Rhea 21380; KEGG R03631; MetaNetX MNXR108311, MNXR99186

3. phytanoyl-CoA, 2-oxoglutarate:oxygen oxidoreductase (2-hydroxylating), EC 1.14.11.18
   AKG + O2 + phytanoyl-CoA -> 2-hydroxyphytanoyl-CoA + CO2 + succinate  (peroxisome)
   Genes: Phyh
   Evidence: PMID 8954107, 8954107, 16186124, 11555634
   Rhea 16065; KEGG R05722; MetaNetX MNXR109782

4. MAR03486, EC 4.1.-.-
   2-hydroxyphytanoyl-CoA -> 2(S)-pristanal + formyl-CoA  (peroxisome)
   Genes: Hacl1 or Krtap11-1
   Evidence: PMID 10468558, 10468558, 9166898
   Rhea 25356, 25355; MetaNetX MNXR118525

5. MAR03493, EC 6.2.1.-
   ATP + CoA + pristanic acid -> (2R)-pristanoyl-CoA + AMP + PPi  (peroxisome)
   Genes: Slc27a2
   Evidence: PMID 11356164, 11356164, 10198260
   Rhea 47265, 47264; MetaNetX MNXR103786, MNXR123753

6. MAR03491, EC 5.1.99.4
   (2R)-pristanoyl-CoA <-> (2S)-pristanoyl-CoA  (peroxisome)
   Genes: Amacr
   Evidence: PMID 11060344, 11060359, 7649182
   Rhea 40450, 40447; MetaNetX MNXR124916

7. MAR03498, EC 1.3.3.6
   (2S)-pristanoyl-CoA + FAD -> FADH2 + trans-2,3-dehydropristanoyl-CoA  (peroxisome)
   Genes: Acox1 or Acox3
   Evidence: PMID 11356164, 9271077, 11356164, 8387517, 8943006, 15599942
   Rhea 40460, 40459; MetaNetX MNXR124340

8. MAR03501, EC 4.2.1.17
   H2O + trans-2,3-dehydropristanoyl-CoA -> 3-hydroxypristanoyl-CoA  (peroxisome)
   Genes: Eci1 and Eci2 and Ehhadh and Hadha
   Evidence: PMID 11060359, 16385454, 8902629, 9089413
   MetaNetX MNXR124341

9. MAR03503, EC 1.1.1.35, 1.1.1.211
   3-hydroxypristanoyl-CoA + NAD+ -> 3-ketopristanoyl-CoA + H+ + NADH  (peroxisome)
   Genes: (Acaa1a or Acaa1b) and Ehhadh and Hsd17b4
   Evidence: PMID 11060359, 16385454, 8902629, 9089413

10. 4,8,12-trimethyltridecanoyl-CoA:propanoyl-CoA C2-4,8,12-trimethyltridecanoyltransferase, EC 2.3.1.154
   3-ketopristanoyl-CoA + CoA -> 4,8,12-trimethyltridecanoyl-CoA + propanoyl-CoA  (peroxisome)
   Genes: (Acaa1a or Acaa1b) and Myo5b
   Evidence: PMID 10706581, 16685654
   Rhea 10408; KEGG R05330; MetaNetX MNXR109488

11. MAR03506, EC 1.3.3.6
   4,8,12-trimethyltridecanoyl-CoA + FAD -> (4R,8R,12R)-trimethyl-(2E)-tridecenoyl-CoA + FADH2  (peroxisome)
   Genes: Acox1 or Acox3
   Evidence: PMID 11356164, 9271077, 11356164, 9271077, 9469587

12. MAR03508, EC 4.2.1.17
   (4R,8R,12R)-trimethyl-(2E)-tridecenoyl-CoA + H2O -> 3(R)-hydroxy-(4R,8R,12R)-trimethyl-tridecanoyl-CoA  (peroxisome)
   Genes: Eci1 and Eci2 and Ehhadh and Hadha
   Evidence: PMID 11060359, 11060359

13. MAR03509, EC 1.1.1.35, 1.1.1.211
   3(R)-hydroxy-(4R,8R,12R)-trimethyl-tridecanoyl-CoA + NAD+ -> 3-oxo-(4R,8R,12R)-trimethyl-tridecanoyl-CoA + H+ + NADH  (peroxisome)
   Genes: (Acaa1a or Acaa1b) and Ehhadh and Hsd17b4
   Evidence: PMID 11060359, 11060359

14. MAR03510, EC 2.3.1.16
   3-oxo-(4R,8R,12R)-trimethyl-tridecanoyl-CoA + CoA -> (2R,6R,10R)-trimethyl-hendecanoyl-CoA + acetyl-CoA  (peroxisome)
   Genes: (Acaa1a or Acaa1b) and Myo5b
   Evidence: PMID 11060359, 11060359

15. MAR03511, EC 5.1.99.4
   (2R,6R,10R)-trimethyl-hendecanoyl-CoA -> (2S,6R,10R)-trimethyl-hendecanoyl-CoA  (peroxisome)
   Genes: Amacr
   Evidence: PMID 11060359, 11060359

16. MAR03512, EC 1.3.3.6
   (2S,6R,10R)-trimethyl-hendecanoyl-CoA + FAD -> (2S,6R,10R)-trimethyl-(2E)-hendecenoyl-CoA + FADH2  (peroxisome)
   Genes: Acox1 or Acox3
   Evidence: PMID 11356164, 9271077, 11356164, 9271077

17. MAR03513, EC 4.2.1.17
   (2S,6R,10R)-trimethyl-(2E)-hendecenoyl-CoA + H2O -> 3(R)-hydroxy-(2S,6R,10)-trimethyl-hendecanoyl-CoA  (peroxisome)
   Genes: Eci1 and Eci2 and Ehhadh and Hadha
   Evidence: PMID 11060359, 11060359

18. MAR03514, EC 1.1.1.35, 1.1.1.211
   3(R)-hydroxy-(2S,6R,10)-trimethyl-hendecanoyl-CoA + NAD+ -> 3-oxo-(2S,6R,10R)-trimethyl-hendecanoyl-CoA + H+ + NADH  (peroxisome)
   Genes: (Acaa1a or Acaa1b) and Ehhadh and Hsd17b4
   Evidence: PMID 11060359, 11060359

19. MAR03515, EC 2.3.1.154
   3-oxo-(2S,6R,10R)-trimethyl-hendecanoyl-CoA + CoA -> 4(R),8-dimethyl-nonanoyl-CoA + propanoyl-CoA  (peroxisome)
   Genes: (Acaa1a or Acaa1b) and Myo5b
   Evidence: PMID 11060359, 11060359

Genes: Slc27a2, Phyh, Hacl1, Krtap11-1, Amacr, Acox1, Acox3, Eci1, Eci2, Ehhadh, Hadha, Acaa1a, Acaa1b, Hsd17b4, Myo5b

Subsystem: Beta oxidation of phytanic acid (peroxisomal)